Pathway: Degradation of aromatic compounds - Methanosphaera sp. ISO3-F5
KEGG pathway meis01220
Organism: Methanosphaera sp. ISO3-F5 (Prokaryotes > Archaea > Methanobacteriota > Methanosphaera)
Derived from the reference map by orthology, which does not show that the pathway is active here.
Class: Pathway map

[Reactions]
2-Hydroxymuconate <=> gamma-Oxalocrotonate (R03966, EC 5.3.2.6). Catalysed by 4-oxalocrotonate tautomerase: dmpI (PXD04_04610), PXD04_04615.
2-Hydroxy-5-methyl-cis,cis-muconate <=> 2-Oxo-5-methyl-cis-muconate (R05389, EC 5.3.2.6). Catalysed by 4-oxalocrotonate tautomerase: dmpI, PXD04_04615.
2-Carboxy-2,5-dihydro-5-oxofuran-2-acetate => 2-Oxo-2,3-dihydrofuran-5-acetate. 2-Carboxy-2,5-dihydro-5-oxofuran-2-acetate <=> 2-Oxo-2,3-dihydrofuran-5-acetate + CO2 (R03470, EC 4.1.1.44). Catalysed by 4-carboxymuconolactone decarboxylase: PXD04_09005, PXD04_09770.
Phenol => 4-Hydroxybenzoate. 4-Hydroxybenzoate <=> Phenol + CO2 (R01238, EC 4.1.1.61). Catalysed by flavin prenyltransferase: PXD04_04245.
